One subsystem of Fischerella-sp-NIES-3754 (paromita98/RECONSTRUCTION-OF-GENOME-SCALE-METABOLIC-MODEL), a genome-scale metabolic model of an organism or community that the file does not name: 3 reactions and 2 genes.

1. GDPmannose 3,5-epimerase, EC 5.1.3.18
   GDP-mannose ⇌ GDP-L-galactose  (cytosol)

2. rxn07487, EC 5.1.3.18
   GDP-mannose ⇌ GDP-L-gulose  (cytosol)

3. L-galactose:NAD+ 1-oxidoreductase, EC 1.1.1.316
   NAD + L-Galactose ⇌ H+ + NADH + L-Galactono-1,4-lactone  (cytosol)
   Genes: NZ_AP017305_1_4694702_4693623 or NZ_AP017305_1_536981_535812

Genes: NZ_AP017305_1_4694702_4693623, NZ_AP017305_1_536981_535812

Subsystem: L-ascorbate biosynthesis I (L-galactose pathway)